Reactions with no subsystem in an organism or community that the file does not name (part 4 of 4)
Subsystem of bin_067 (David-Lee86/min-com-choc), a genome-scale metabolic model of an organism or community that the file does not name. It holds 657 reactions and 640 genes.

510. ENTDB-RXN
   an apo-[EntB aryl-carrier protein] + CoA => a holo-[EntB aryl-carrier protein] + adenosine 3',5'-bisphosphate + H+  (cytosol)
   Genes: bin_067_contig28_53058_53429_+

511. Glycerophosphodiester phosphodiesterase (Glycerophosphoserine)
   glycerophosphoserine + H2O => sn-glycerol 3-phosphate + L-serine + H+  (cytosol)
   Genes: (bin_067_contig3_250514_251377_-) or (bin_067_contig49_2352_3131_-) or (bin_067_contig46_30696_31475_+)

512. RXN0-2161
   a tRNAsec + L-serine + ATP => an L-seryl-[tRNAsec] + diphosphate + AMP  (cytosol)
   Genes: (bin_067_contig3_375535_375762_+) or (bin_067_contig3_375759_376802_+)

513. L-Serine hydro-lyase (adding indoleglycerol-phosphate)
   (1S,2R)-1-C-(indol-3-yl)glycerol 3-phosphate + L-serine => L-tryptophan + H2O + D-glyceraldehyde 3-phosphate  (cytosol)
   Genes: (bin_067_contig8_148188_148424_-) or (bin_067_contig8_147736_148113_-) or (bin_067_contig8_147233_147661_-)

514. Glycerophosphodiester phosphodiesterase (Glycerophosphoglycerol)
   glycerophosphoglycerol + H2O => glycerol + sn-glycerol 3-phosphate + H+  (cytosol)
   Genes: (bin_067_contig3_250514_251377_-) or (bin_067_contig49_2352_3131_-) or (bin_067_contig46_30696_31475_+)

515. vectoral H+ export
   4 H+ [cytosol] => 4 H+ [extracellular]

516. L-Histidinol:NAD+ oxidoreductase
   histidinol + 2 NAD+ + H2O => L-histidine + 2 NADH + 3 H+  (cytosol)
   Genes: (bin_067_contig49_54129_54992_-) or (bin_067_contig49_55132_55404_-)

517. glycerophosphorylethanolamine phosphodiesterase
   sn-glycero-3-phosphoethanolamine + H2O => sn-glycerol 3-phosphate + ethanolamine + H+  (cytosol)
   Genes: (bin_067_contig3_250514_251377_-) or (bin_067_contig49_2352_3131_-) or (bin_067_contig46_30696_31475_+)

518. RXN-16759
   an apo-[LYS2 L-2-aminoadipyl-carrier-protein] + CoA => adenosine 3',5'-bisphosphate + a holo-[LYS2 L-2-aminoadipyl-carrier-protein] + H+  (cytosol)
   Genes: bin_067_contig28_53058_53429_+

519. RXN-20556
   sn-glycero-3-phospho-N-(arachidonoyl)ethanolamine + H2O => anandamide + sn-glycerol 3-phosphate + H+  (cytosol)
   Genes: (bin_067_contig3_250514_251377_-) or (bin_067_contig49_2352_3131_-) or (bin_067_contig46_30696_31475_+)

520. Cephalosporin-C acetylhdrolase
   H2O + cephalosporin C => H+ + acetate + deacetylcephalosporin C  (cytosol)
   Genes: (bin_067_contig8_110427_111212_-) or (bin_067_contig8_111133_111363_-)

521. ATP:sedoheptulose 7-phosphate
   ATP + D-sedoheptulose => ADP + D-sedoheptulose 1-phosphate + H+  (cytosol)
   Genes: bin_067_contig3_249256_249756_-

522. RXN-16938
   peptidoglycan dimer with pentapeptide stems (meso-diaminopimelate containing) + H2O => peptidoglycan dimer with a single pentapeptide stem (meso-diaminopimelate containing) + L-alanyl-γ-D-glutamyl-meso-2,6-diaminopimeloyl-D-alanyl-D-alanine  (cytosol)
   Genes: (bin_067_contig4_285142_285603_+) or (bin_067_contig48_3565_3729_+) or (bin_067_contig4_284718_285038_+)

523. Putrescine-ABC transport
   ATP [cytosol] + putrescine [extracellular] + H2O [cytosol] => ADP [cytosol] + phosphate [cytosol] + putrescine [cytosol] + H+ [cytosol]
   Genes: (bin_067_contig8_103757_104104_-) or (bin_067_contig8_103017_103742_-)

524. alanine-phenylalanine-proline arylamidase
   a tripeptide + H2O => a proteinogenic amino acid + a dipeptide  (cytosol)
   Genes: bin_067_contig4_309908_310675_+

525. ATP phosphohydrolase (protein-secreting)
   wound RNA + ATP + H2O => an unwound RNA + ADP + phosphate + H+  (cytosol)
   Genes: (bin_067_contig4_52488_53510_+) or (bin_067_contig4_53693_53827_+) or (bin_067_contig28_51211_52743_+)

526. Spermidine-ABC transport
   ATP [cytosol] + spermidine [extracellular] + H2O [cytosol] => ADP [cytosol] + phosphate [cytosol] + spermidine [cytosol] + H+ [cytosol]
   Genes: (bin_067_contig8_103757_104104_-) or (bin_067_contig8_103017_103742_-)

527. S-adenosyl-L-methionine:tRNA (adenine22-N1)-methyltransferase
   S-adenosyl-L-methionine + an adenine22 in tRNA => N1-methyladenine22 in tRNA + S-adenosyl-L-homocysteine + H+  (cytosol)
   Genes: (bin_067_contig4_307611_307814_+) or (bin_067_contig4_307898_308308_+)

528. ATP phosphohydrolase (polyamine-importing)
   a polyamine [extracellular] + H2O [cytosol] + ATP [cytosol] => a polyamine [cytosol] + phosphate [cytosol] + ADP [cytosol] + H+ [cytosol]
   Genes: (bin_067_contig8_103757_104104_-) or (bin_067_contig8_103017_103742_-)

529. UDP-N-acetylmuramoyl-L-alanyl-D-glutamyl-L-lysine:alanyl-D-alanine
   UDP-N-acetyl-α-D-muramoyl-L-alanyl-γ-D-glutamyl-L-lysine + D-alanyl-D-alanine + ATP => H+ + UDP-N-acetyl-α-D-muramoyl-L-alanyl-γ-D-glutamyl-L-lysyl-D-alanyl-D-alanine + phosphate + ADP  (cytosol)
   Genes: (bin_067_contig28_49807_50430_+) or (bin_067_contig28_50421_51173_+)

530. RXN-14267
   N-acetyl-α-D-muramoyl-L-alanine(1-) + H2O => N-acetyl-D-muramate + L-alanine  (cytosol)
   Genes: (bin_067_contig4_285142_285603_+) or (bin_067_contig48_3565_3729_+) or (bin_067_contig4_284718_285038_+)

531. RXN-22608
   UDP-N-acetyl-α-D-muramoyl-L-alanyl-γ-D-glutamyl-meso-2,6-diaminopimelate + D-alanyl-D-lactate + ATP => UDP-N-acetyl-α-D-muramoyl-L-alanyl-γ-D-glutamyl-meso-2,6-diaminopimeloyl-D-alanyl-D-lactate + ADP + phosphate + H+  (cytosol)
   Genes: (bin_067_contig28_49807_50430_+) or (bin_067_contig28_50421_51173_+)

532. RXN-22610
   UDP-N-acetyl-α-D-muramoyl-L-alanyl-γ-D-glutamyl-meso-2,6-diaminopimeloyl-D-alanyl-D-lactate + di-trans,octa-cis-undecaprenyl phosphate => Und-PP-Mur2Ac-L-Ala-γ-D-Glu-DAP-D-Ala-D-Lac + UMP  (cytosol)
   Genes: bin_067_contig4_604183_604986_-

533. RXN-22611
   Und-PP-Mur2Ac-L-Ala-γ-D-Glu-DAP-D-Ala-D-Lac + UDP-N-acetyl-α-D-glucosamine => β-D-GlcNAc-(1→4)-Mur2Ac(oyl-L-Ala-γ-D-Glu-DAP-D-Ala-D-Lac)-PP-Und + UDP + H+  (cytosol)
   Genes: (bin_067_contig4_601775_602074_-) or (bin_067_contig4_602076_602690_-)

534. RXN-22613
   β-D-GlcNAc-(1→4)-Mur2Ac(oyl-L-Ala-γ-D-Glu-DAP-D-Ala-D-Lac)-PP-Und + H2O => ditrans,octacis-undecaprenyldiphospho-N-acetyl-(N-acetylglucosaminyl)muramate + L-alanyl-γ-D-glutamyl-meso-2,6-diaminopimeloyl-D-alanyl-D-lactate + H+  (cytosol)
   Genes: (bin_067_contig4_285142_285603_+) or (bin_067_contig48_3565_3729_+) or (bin_067_contig4_284718_285038_+)

535. 16S PsiI516 synthase
   a uridine516 in 16S rRNA <=> a 16S rRNA pseudouridine516  (cytosol)
   Genes: (bin_067_contig4_742044_742427_-) or (bin_067_contig4_741707_742069_-)

536. 3.4.11.2-RXN
   a peptide with an N-terminal L-alanine + H2O => L-alanine + a peptide  (cytosol)
   Genes: (bin_067_contig3_233134_234867_+) or (bin_067_contig3_232295_233116_+)

537. UTP:ammonia ligase(ADP-forming)
   ATP + UTP + ammonia => ADP + phosphate + CTP + H+  (cytosol)

538. -C-C-A pyrophosphorylase
   a tRNA precursor + 2 CTP + ATP => a tRNA containing a 3' CCA end + 3 diphosphate  (cytosol)
   Genes: (bin_067_contig4_337591_337983_+) or (bin_067_contig4_338133_338324_+)

539. RXN-22914
   (R)-4'-phosphopantothenate + CTP + H+ => (R)-4'-phosphopantothenoyl-cytidylate + diphosphate  (cytosol)

540. phosphatidate cytidylyltransferase
   CTP + a 2,3,4-saturated 1,2-diacyl-sn-glycerol 3-phosphate + H+ => diphosphate + a CDP-2,3,4-saturated-diacylglycerol  (cytosol)
   Genes: bin_067_contig4_248736_249521_+

541. RXN-20524
   CTP + a 1-acyl-2-arachidonoyl-sn-glycerol 3-phosphate + H+ => a CDP-1-acyl-2-arachidonoyl-glycerol + diphosphate  (cytosol)
   Genes: bin_067_contig4_248736_249521_+

542. 2-C-methyl-D-erythritol 4-phosphate cytidylyltransferase
   H+ + 2-C-methyl-D-erythritol 4-phosphate + CTP <=> 4-(cytidine 5'-diphospho)-2-C-methyl-D-erythritol + diphosphate  (cytosol)
   Genes: bin_067_contig4_614713_615396_-

543. ATP: 4-(Cytidine 5'-diphospho)-2-C-methyl-D-erythritol
   4-(cytidine 5'-diphospho)-2-C-methyl-D-erythritol + ATP <=> H+ + 2-phospho-4-(cytidine 5'-diphospho)-2-C-methyl-D-erythritol + ADP  (cytosol)
   Genes: (bin_067_contig28_15215_15469_+) or (bin_067_contig28_14976_15167_+) or (bin_067_contig28_14601_14804_+)

544. RXN-14451
   caldariellaquinone + 2 H+ + 2 e- => caldariellaquinol  (cytosol)

545. RXN-22497
   2-amino-2'-deoxy-N6-[(2S)-succino]adenylate => dZMP + fumarate  (cytosol)
   Genes: (bin_067_contig4_8184_8459_+) or (bin_067_contig4_8498_9478_+)

546. RXN-22498
   ATP + dZMP => ADP + dZDP  (cytosol)
   Genes: (bin_067_contig4_640887_641507_-) or (bin_067_contig3_300602_301174_+)

547. RXN-18435
   a 7,8-dihydro-8-oxoguanine in DNA + H2O => 7,8-dihydro-8-oxoguanine + a 5'-phospho-[DNA] + a [DNA]-nucleotide-3'-phosphate + 4-oxo-2-pentenal + 2 H+  (cytosol)
   Genes: (bin_067_contig4_721825_722223_-) or (bin_067_contig4_721397_721756_-)

548. RXN-21266
   a purine base lesion in DNA + H2O => a [DNA]-nucleotide-3'-phosphate + a 5'-phospho-[DNA] + 4-oxo-2-pentenal + a modified nucleobase  (cytosol)
   Genes: (bin_067_contig4_721825_722223_-) or (bin_067_contig4_721397_721756_-)

549. 2,6-diamino-4-hydroxy-5(N-methyl)formamidopyrimidine-DNA glycosylase
   a ring-opened 7-methylguanine in DNA + H2O => 2,6-diamino-4-hydroxy-5-(N-methyl)formamidopyrimidine + a 5'-phospho-[DNA] + a [DNA]-nucleotide-3'-phosphate + 4-oxo-2-pentenal + 2 H+  (cytosol)
   Genes: (bin_067_contig4_721825_722223_-) or (bin_067_contig4_721397_721756_-)

550. endopeptidase
   a protein + H2O => 2 a peptide + 2 H+  (cytosol)
   Genes: (bin_067_contig34_4549_5355_+) or (bin_067_contig45_126545_126853_+) or (bin_067_contig45_126856_128157_+) or (bin_067_contig8_250140_251474_-) or (bin_067_contig45_128175_128318_+)

551. Peptidylproline cis-trans-isomerase
   a [protein]-L-proline (ω = 180) <=> a [protein]-L-proline (ω = 0)  (cytosol)
   Genes: (bin_067_contig29_4187_4789_-) or (bin_067_contig4_736717_737142_+) or (bin_067_contig4_736232_736711_+)

552. Nicotinate D-ribonucleotide:pyrophosphate phosphoribosyltransferase
   nicotinate + 5-phospho-α-D-ribose 1-diphosphate + ATP + H2O => β-nicotinate D-ribonucleotide + diphosphate + ADP + phosphate  (cytosol)
   Genes: (bin_067_contig45_7756_8160_+) or (bin_067_contig45_6705_7814_+)

553. 7-methylguanine transfer ribonucleate methylase
   S-adenosyl-L-methionine + a guanine46 in tRNA => an N7-methylguanine46 in tRNA + S-adenosyl-L-homocysteine  (cytosol)
   Genes: (bin_067_contig4_731658_731960_-) or (bin_067_contig4_732061_732315_-)

554. ATP:undecaprenol phosphotransferase
   di-trans,octa-cis-undecaprenol + ATP => di-trans,octa-cis-undecaprenyl phosphate + ADP + H+  (cytosol)
   Genes: bin_067_contig4_295454_295807_+

555. UDP-N-acetylglucosamine:undecaprenylphosphate N-acetylglucosamine -1-phosphate transferase
   UDP-N-acetyl-α-D-glucosamine + di-trans,octa-cis-undecaprenyl phosphate => α-D-GlcNAc-PP-Und + UMP  (cytosol)
   Genes: (bin_067_contig45_70636_71565_+) or (bin_067_contig45_70370_70678_+)

556. ribose ABC transporter
   D-ribose [extracellular] + ATP [cytosol] + H2O [cytosol] => D-ribose [cytosol] + ADP [cytosol] + phosphate [cytosol] + H+ [cytosol]
   Genes: (bin_067_contig3_59990_61264_-) or (bin_067_contig3_61240_61539_-)

557. RXN-18819
   D-ribose + glycine => norfuraneol + 2 H2O + glycine  (cytosol)

558. RXN-9560
   norfuraneol + acetaldehyde => (2E)-2-ethylidene-4-hydroxy-5-methyl-3(2H)-furanone + H2O  (cytosol)

559. nucleoside monophosphate kinase
   GTP + AMP <=> GDP + ADP  (cytosol)
   Genes: (bin_067_contig9_104702_105367_-) or (bin_067_contig45_45391_45819_+) or (bin_067_contig4_640887_641507_-) or (bin_067_contig45_45209_45367_+) or (bin_067_contig4_329852_330559_+)

560. R4-RXN
   an organic hydroperoxide + NADH + H+ => an alcohol + H2O + NAD+  (cytosol)
   Genes: bin_067_contig3_227646_228143_+

561. RXN-20691
   a reduced + NAD+ => an oxidized + NADH + H+  (cytosol)

562. RXN-20693
   2 glutathione + an organic hydroperoxide => glutathione disulfide + H2O + an alcohol  (cytosol)
   Genes: bin_067_contig3_227646_228143_+

563. DNA-adenine-transferase
   an ssDNA with an apurinic/apyrimidinic site + H2O => a 5'-phosphooligonucleotide  (cytosol)
   Genes: bin_067_contig4_291142_292065_+

564. RXN66-634
   a dodecanoyl-[acp domain within a fatty acid synthase] + H2O => a holo-[acyl carrier protein] domain within a fatty acid synthase + laurate + H+  (cytosol)
   Genes: bin_067_contig45_48466_49209_+

565. Dodecanoyl-[acyl-carrier-protein] hydrolase
   a dodecanoyl-[acp] + H2O => a soluble [acyl-carrier protein] + laurate + H+  (cytosol)
   Genes: bin_067_contig45_48466_49209_+

566. L-threonine ammonia-lyase
   L-threonine => 2-oxobutanoate + ammonium  (cytosol)
   Genes: bin_067_contig4_681091_681945_-

567. RXN-20894
   ampicillin + H2O => (4S)-2-[(S)-[(2R)-2-amino-2-phenylacetamido](carboxylato)methyl]-5,5-dimethyl-1,3-thiazolidine-4-carboxylate + H+  (cytosol)
   Genes: bin_067_contig4_679123_679689_+

568. 16S rRNA (cytidine1402-2'-O)-methyltransferase
   S-adenosyl-L-methionine + a cytidine1402 in 16S rRNA => S-adenosyl-L-homocysteine + a 2'-O-methylcytidine1402 in 16S rRNA + H+  (cytosol)
   Genes: bin_067_contig45_47564_48112_+

569. RXN-16395
   a long-chain fatty acyl-CoA + H2O => a long-chain fatty acid + CoA + H+  (cytosol)

570. ampicillinase
   a β-lactam + H2O => a substituted β-amino acid + H+  (cytosol)
   Genes: bin_067_contig4_679123_679689_+

571. 8-oxo-dGDP phosphatase
   8-oxo-dGTP + 2 H2O => 8-oxo-dGMP + 2 phosphate + 2 H+  (cytosol)
   Genes: bin_067_contig8_300703_300864_-

572. RXN-20690
   a [lipoyl-carrier protein]-N6-[(R)-dihydrolipoyl]-L-lysine + an organic hydroperoxide => a [lipoyl-carrier protein]-N6-[(R)-lipoyl]-L-lysine + H2O + an alcohol  (cytosol)
   Genes: bin_067_contig3_227646_228143_+

573. 16S rRNA (adenine1518-N6/adenine1519-N6)-dimethyltransferase
   4 S-adenosyl-L-methionine + adenine1518/adenine1519 in 16S rRNA => N6-dimethyladenine1518/N6-dimethyladenine1519in 16S rRNA + 4 S-adenosyl-L-homocysteine + 4 H+  (cytosol)
   Genes: (bin_067_contig28_13239_13733_+) or (bin_067_contig28_13790_13927_+)

574. 16S rRNA (uracil1498-N3)-methyltransferase
   S-adenosyl-L-methionine + a uracil1498 in 16S rRNA => S-adenosyl-L-homocysteine + an N3-methyluracil1498 in 16S rRNA + H+  (cytosol)
   Genes: (bin_067_contig4_279125_279490_+) or (bin_067_contig4_279671_279880_+)

575. 5-amino-4-imidazolecarboxamide phosphoribosyltransferase
   5-amino-4-imidazolecarboxyamide + 5-phospho-α-D-ribose 1-diphosphate => 5-amino-1-(5-phospho-D-ribosyl)imidazole-4-carboxamide + diphosphate  (cytosol)
   Genes: (bin_067_contig4_691174_691524_-) or (bin_067_contig4_691007_691213_-)

576. ADAR1
   H+ + an adenine34 in tRNA + H2O => a hypoxanthine 34 in tRNAs + ammonium  (cytosol)
   Genes: bin_067_contig45_41660_42013_+

577. 16S rRNA (guanine1207-N2)-methyltransferase
   S-adenosyl-L-methionine + a guanine1207 in 16S rRNA => S-adenosyl-L-homocysteine + an N2-methylguanine1207 in 16S rRNA + H+  (cytosol)
   Genes: (bin_067_contig45_41020_41193_+) or (bin_067_contig45_41225_41461_+)

578. SrtA
   H2O + a protein with LPXTG motif + a pentaglycine cross-bridge of peptidoglycan => a protein with LPXT carboxyl end attached to a pentaglycine cross-bridge of peptidoglycan + a peptide with an N-terminal glycine  (cytosol)
   Genes: (bin_067_contig26_5224_5469_+) or (bin_067_contig4_171780_172214_+)

579. rhomboid protease
   H2O + type-1 transmembrane proteins => cleaved type-1 transmembrane proteins  (cytosol)
   Genes: bin_067_contig4_648236_648856_-

580. TEICHOICSYN5-RXN
   UDP-α-D-glucose + (Gro-P)n-Gro-P-ManNAc-GlcNAc-PP-undecaprenol <=> [(2-Glc)-Gro-P]n-Gro-P-ManNAc-GlcNAc-PP-undecaprenol + UDP + H+  (cytosol)
   Genes: (bin_067_contig26_19475_19690_+) or (bin_067_contig26_20330_20932_+)

581. RXN-18028
   [(2-Glc)-Gro-P]n-Gro-P-ManNAc-GlcNAc-PP-undecaprenol [cytosol] + ATP [cytosol] + H2O [cytosol] => [(2-Glc)-Gro-P]n-Gro-P-ManNAc-GlcNAc-PP-undecaprenol [extracellular] + ADP [cytosol] + phosphate [cytosol] + H+ [cytosol]
   Genes: (bin_067_contig8_21465_22025_-) or (bin_067_contig8_20566_21468_-)

582. RXN-18510
   roseoflavin + ATP => roseoflavin 5'-phosphate + ADP + H+  (cytosol)
   Genes: bin_067_contig4_263469_264410_+

583. RXN-18511
   roseoflavin 5'-phosphate + ATP + H+ => roseoflavin adenine dinucleotide + diphosphate  (cytosol)
   Genes: bin_067_contig4_263469_264410_+

584. 16S rRNA (cytosine967-C5)-methyltransferase
   S-adenosyl-L-methionine + a cytosine967 in 16S rRNA => a 5-methylcytosine967 in 16S rRNA + S-adenosyl-L-homocysteine + H+  (cytosol)
   Genes: (bin_067_contig4_634904_635377_-) or (bin_067_contig4_635765_635986_-) or (bin_067_contig4_635499_635741_-) or (bin_067_contig4_634659_634898_-)

585. nucleoside-triphosphatase
   H2O + a nucleoside triphosphate => phosphate + a nucleoside diphosphate + H+  (cytosol)
   Genes: (bin_067_contig3_92121_92603_+) or (bin_067_contig4_551759_552628_-) or (bin_067_contig4_28540_29301_+) or (bin_067_contig3_283000_284997_+) or (bin_067_contig3_108307_109473_-) or (bin_067_contig4_31456_31881_+) or (bin_067_contig4_552613_553005_-) or (bin_067_contig4_328866_329099_+) or (bin_067_contig9_22106_22723_-) or (bin_067_contig45_73136_73477_+) or (bin_067_contig4_31184_31468_+) or (bin_067_contig28_69115_70170_+) or (bin_067_contig4_511886_512110_-) or (bin_067_contig4_638028_638165_-) or (bin_067_contig8_310189_311289_-) or (bin_067_contig45_72205_72630_+) or (bin_067_contig4_31908_32249_+) or (bin_067_contig4_512128_512841_-) or (bin_067_contig4_638225_638560_-) or (bin_067_contig4_63774_65222_+) or (bin_067_contig4_328029_328286_+) or (bin_067_contig4_346560_346922_+) or (bin_067_contig26_17641_19365_+) or (bin_067_contig3_101684_102844_+) or (bin_067_contig45_100661_101014_-) or (bin_067_contig4_29953_30960_+) or (bin_067_contig26_17255_17629_+) or (bin_067_contig3_32168_33346_-) or (bin_067_contig3_282138_282650_+) or (bin_067_contig4_637538_637879_-) or (bin_067_contig4_65240_65902_+) or (bin_067_contig3_33424_33627_-) or (bin_067_contig3_31977_32219_-) or (bin_067_contig3_109569_110054_-) or (bin_067_contig4_214217_214696_+) or (bin_067_contig4_29375_29899_+) or (bin_067_contig28_68165_69109_+) or (bin_067_contig3_92612_93919_+) or (bin_067_contig4_598386_599354_-) or (bin_067_contig3_281542_282021_+) or (bin_067_contig4_346064_346321_+) or (bin_067_contig4_712456_712599_-) or (bin_067_contig4_328468_328836_+) or (bin_067_contig4_355582_356943_+) or (bin_067_contig4_636959_637141_-) or (bin_067_contig4_214714_215919_+) or (bin_067_contig4_712767_713573_-) or (bin_067_contig45_72798_73076_+) or (bin_067_contig4_599780_600700_-) or (bin_067_contig4_638830_639330_-) or (bin_067_contig9_21508_21951_-) or (bin_067_contig3_93886_94068_+) or (bin_067_contig28_51211_52743_+) or (bin_067_contig4_599376_599783_-) or (bin_067_contig4_637281_637529_-) or (bin_067_contig4_52488_53510_+) or (bin_067_contig4_32562_33161_+) or (bin_067_contig3_282650_282877_+) or (bin_067_contig4_356997_357506_+) or (bin_067_contig45_101062_101253_-) or (bin_067_contig4_295873_296775_+) or (bin_067_contig4_53693_53827_+)

586. Pus10
   a uridine55 in tRNA => a pseudouridine55 in tRNA  (cytosol)
   Genes: (bin_067_contig4_263283_263441_+) or (bin_067_contig4_262549_263229_+)

587. ABC-type peptide transporter
   an antigen peptide [cytosol] + H2O [cytosol] + ATP [cytosol] => an antigen peptide [extracellular] + phosphate [cytosol] + ADP [cytosol] + H+ [cytosol]
   Genes: (bin_067_contig26_17255_17629_+) or (bin_067_contig26_17641_19365_+)

588. RXN0-5244-yeast
   ubiquinone-6 + 2 H+ + 2 e- => ubiquinol-6  (cytosol)

589. hexokinase
   a D-hexose + ATP => D-hexose 6-phosphate + ADP + H+  (cytosol)
   Genes: bin_067_contig4_646975_647664_-

590. IPP transferase
   prenyl diphosphate + an adenosine37 in tRNA => N6-(3-methylbut-2-en-1-yl)-adenosine37 in tRNA + diphosphate  (cytosol)
   Genes: (bin_067_contig4_645875_646138_-) or (bin_067_contig4_645331_645741_-)

591. GTP phosphohydrolase (vesicle-releasing)
   GTP + H2O => H+ + GDP + phosphate  (cytosol)
   Genes: (bin_067_contig4_617279_617845_-) or (bin_067_contig4_616437_617240_-)

592. RXN-20557
   an sn-glycero-3-phospho-N-(acyl)ethanolamine + H2O => an N-acylethanolamine + sn-glycerol 3-phosphate + H+  (cytosol)
   Genes: (bin_067_contig3_250514_251377_-) or (bin_067_contig46_30696_31475_+) or (bin_067_contig49_2352_3131_-)

593. S-adenosyl-L-methionine:tRNA1Val (adenine37-N6)-methyltransferase
   S-adenosyl-L-methionine + adenine37 in tRNA1val => S-adenosyl-L-homocysteine + an N6-methyladenine37 in tRNA1val + H+  (cytosol)
   Genes: (bin_067_contig4_242216_242569_+) or (bin_067_contig4_242539_242871_+)

594. RXN-14517
   S-adenosyl-L-methionine + guanine37 in tRNAPhe => an N1-methylguanine37 in tRNAPhe + S-adenosyl-L-homocysteine + H+  (cytosol)
   Genes: bin_067_contig4_614713_615396_-

595. MJ0883 (gene name)
   S-adenosyl-L-methionine + a guanine37 in tRNA => an N1-methylguanine37 in tRNA + S-adenosyl-L-homocysteine + H+  (cytosol)
   Genes: bin_067_contig4_614713_615396_-

596. 8-OH-5dFl:NADPH oxidoreductase
   a reduced factor 420 + NADP+ <=> an oxidized factor 420 + NADPH + H+  (cytosol)
   Genes: (bin_067_contig3_216067_216483_+) or (bin_067_contig3_215798_215989_+) or (bin_067_contig4_117616_118194_+)

597. PSUI
   a uridine38-40 in tRNA => a pseudouridine38-40 in tRNA  (cytosol)
   Genes: bin_067_contig9_98433_99206_-

598. alpha-D-Glucose 6-phosphate ketol-isomerase
   α-D-glucose 6-phosphate <=> β-D-glucose 6-phosphate  (cytosol)

599. 16S rRNA (cytosine1402-N4)-methyltransferase
   S-adenosyl-L-methionine + a cytidine1402 in 16S rRNA => S-adenosyl-L-homocysteine + an N4-methylcytidine1402 in 16S rRNA + H+  (cytosol)
   Genes: (bin_067_contig4_609881_610150_-) or (bin_067_contig4_609630_609881_-) or (bin_067_contig4_609169_609459_-)

600. 10-formyltetrahydrofolate:L-methionyl-tRNA N-formyltransferase
   an N10-formyltetrahydrofolate + an L-methionyl-[initiator tRNAMet] <=> a tetrahydrofolate + an N-formyl-L-methionyl-[initiator tRNAmet] + H+  (cytosol)
   Genes: (bin_067_contig4_635979_636491_-) or (bin_067_contig4_636485_636931_-)

601. RXN-14904
   α-D-ribofuranose <=> β-D-ribofuranose  (cytosol)

602. ribose pyranase
   β-D-ribofuranose <=> aldehydo-D-ribose  (cytosol)

603. RXN-14883
   aldehydo-D-ribose <=> D-ribopyranose  (cytosol)

604. L-lysyl-tRNA:phosphatidylglycerol 3-O-lysyltransferase
   a phosphatidylglycerol + an L-lysyl-[tRNALys] => 3-O-L-lysyl-1-O-phosphatidylglycerol + a tRNALys  (cytosol)
   Genes: (bin_067_contig45_34196_34813_+) or (bin_067_contig45_35466_36803_+) or (bin_067_contig45_34876_35400_+)

605. RXN-22287
   hydrosulfide <=> S2- + H+  (cytosol)

606. 2-Oxoglutaramate amidohydrolase
   2-oxoglutaramate + H2O => 2-oxoglutarate + ammonium  (cytosol)
   Genes: (bin_067_contig9_93061_93381_-) or (bin_067_contig9_92594_93025_-)

607. RXN-11028
   UDP-N-acetyl-α-D-muramoyl-L-alanyl-γ-D-glutamyl-meso-2,6-diaminopimeloyl-D-alanyl-D-alanine + trans,octacis-decaprenyl phosphate => Mur2Ac(oyl-L-Ala-γ-D-Glu-DAP-D-Ala-D-Ala)-PP-Dec + UMP  (cytosol)
   Genes: bin_067_contig4_604183_604986_-

608. RXN-11029
   Mur2Ac(oyl-L-Ala-γ-D-Glu-DAP-D-Ala-D-Ala)-PP-Dec + UDP-N-acetyl-α-D-glucosamine <=> H+ + {β-D-GlcNAc-(1→4)-3-O-[L-Ala-γ-D-Glu-DAP-D-Ala-D-Ala]-Mur2Ac}-PP-Dec + UDP  (cytosol)
   Genes: (bin_067_contig4_601775_602074_-) or (bin_067_contig4_602076_602690_-)

609. RXN-8182
   glutarate semialdehyde + NADP+ + H2O <=> glutarate + NADPH + 2 H+  (cytosol)
   Genes: (bin_067_contig3_205577_206983_-) or (bin_067_contig8_43460_44101_-) or (bin_067_contig8_44215_44445_-)

610. RXN-21417
   glutaramate + H2O => glutarate + ammonium  (cytosol)
   Genes: (bin_067_contig9_93061_93381_-) or (bin_067_contig9_92594_93025_-)

611. RXN-20069
   succinamate + H2O => succinate + ammonium  (cytosol)
   Genes: (bin_067_contig9_93061_93381_-) or (bin_067_contig9_92594_93025_-)

612. ATP:ATP adenylyltransferase (cyclizing)
   2 ATP => 2 diphosphate + cyclic di-3',5'-adenylate  (cytosol)
   Genes: (bin_067_contig49_86206_86364_-) or (bin_067_contig49_85704_86126_-) or (bin_067_contig49_86406_86543_-)

613. alpha-keto acid-omega-amidase
   a monoamide of a dicarboxylate + H2O => a dicarboxylate + ammonium  (cytosol)
   Genes: (bin_067_contig9_93061_93381_-) or (bin_067_contig9_92594_93025_-)

614. N,N'-diacetylchitobiosyl beta-N-acetylglucosaminidase
   a glycopeptide-D-mannosyl-N4-(N-acetyl-D-glucosaminyl)2-asparagine + H2O => N-acetyl-D-glucosamine-asparagine + a glycopeptide-D-mannosyl-N4-N-acetyl-D-glucosamine  (cytosol)
   Genes: bin_067_contig9_86536_87255_-

615. RXN-9359
   all-trans-undecaprenyl diphosphate + 1,4-dihydroxy-2-naphthoate + H+ => demethylmenaquinol-11 + diphosphate + CO2  (cytosol)
   Genes: (bin_067_contig3_28171_28371_-) or (bin_067_contig3_28398_29033_-)

616. RNase III
   RNase III mRNA processing substrate + 2 H2O => RNase III processing product mRNA + 2 an mRNA fragment  (cytosol)
   Genes: bin_067_contig4_622831_623520_-

617. UDP-N-acetyl-D-glucosamine:N-acetylmuramoyl-pentapeptide-diphosphoundecaprenol 4-beta-N-acetylglucosaminlytransferase
   UDP-N-acetyl-α-D-glucosamine + a lipid I => a lipid II + UDP + H+  (cytosol)
   Genes: (bin_067_contig4_601775_602074_-) or (bin_067_contig4_602076_602690_-)

618. N-acetylmuramic acid L-alanine amidase
   a lipid II + H2O => ditrans,octacis-undecaprenyldiphospho-N-acetyl-(N-acetylglucosaminyl)muramate + a peptidoglycan pentapeptide  (cytosol)
   Genes: (bin_067_contig4_285142_285603_+) or (bin_067_contig48_3565_3729_+) or (bin_067_contig4_284718_285038_+)

619. 23S rRNA (guanosine2251-2'-O)-methyltransferase
   S-adenosyl-L-methionine + guanosine2251 in 23S rRNA => 2-O-methylguanosine2251 in 23S rRNA + S-adenosyl-L-homocysteine + H+  (cytosol)
   Genes: (bin_067_contig45_28319_28636_+) or (bin_067_contig45_28671_28880_+)

620. deoxynucleoside kinase
   a 2'-deoxyribonucleoside + ATP => a 2'-deoxyribonucleoside 5'-monophosphate + ADP + H+  (cytosol)
   Genes: bin_067_contig4_516979_517551_-

621. TRANS-RXN-169
   an [HPr protein]-Nπ-phospho-L-histidine [cytosol] + D-sorbitol [extracellular] <=> D-sorbitol 6-phosphate [cytosol] + an [HPr]-L-histidine [cytosol]
   Genes: bin_067_contig45_137781_138137_+

622. D-mannitol PTS permease
   an [HPr protein]-Nπ-phospho-L-histidine [cytosol] + D-mannitol [extracellular] <=> D-mannitol 1-phosphate [cytosol] + an [HPr]-L-histidine [cytosol]
   Genes: (bin_067_contig3_39715_40158_-) or (bin_067_contig3_42401_43945_-)

623. RXN-21080
   phosphoenolpyruvate + an [HPr]-L-histidine => an [HPr protein]-Nπ-phospho-L-histidine + pyruvate  (cytosol)

624. RXN0-7169
   an [HPr protein]-Nπ-phospho-L-histidine + dihydroxyacetone => an [HPr]-L-histidine + glycerone phosphate  (cytosol)

625. phosphoenolpyruvate sugar phosphotransferase enzyme I
   phosphoenolpyruvate + an [HPr]-L-histidine => pyruvate + an [HPr protein]-Nπ-phospho-L-histidine  (cytosol)
   Genes: bin_067_contig8_11271_12992_-

626. RXN-15160
   an [HPr protein]-Nπ-phospho-L-histidine [cytosol] + α-D-cellobiose [extracellular] => α-D-cellobiose 6'-phosphate [cytosol] + an [HPr]-L-histidine [cytosol]
   Genes: (bin_067_contig8_116900_117346_-) or (bin_067_contig8_66153_66476_-) or (bin_067_contig8_66547_66801_-)

627. RXN-17355
   a [PTS enzyme I]-Nπ-phospho-L-histidine + an [HPr]-L-histidine => a [PTS enzyme I]-L-histidine + an [HPr protein]-Nπ-phospho-L-histidine  (cytosol)

628. RXN-15086
   an [HPr protein]-Nπ-phospho-L-histidine [cytosol] + D-cellobiose [extracellular] => D-cellobiose 6'-phosphate [cytosol] + an [HPr]-L-histidine [cytosol]
   Genes: (bin_067_contig8_116900_117346_-) or (bin_067_contig8_66153_66476_-) or (bin_067_contig8_66547_66801_-)

629. RXN-15161
   an [HPr protein]-Nπ-phospho-L-histidine [cytosol] + β-D-cellobiose [extracellular] => β-D-cellobiose 6'-phosphate [cytosol] + an [HPr]-L-histidine [cytosol]
   Genes: (bin_067_contig8_116900_117346_-) or (bin_067_contig8_66153_66476_-) or (bin_067_contig8_66547_66801_-)

630. RXN-15181
   an [HPr protein]-Nπ-phospho-L-histidine [cytosol] + α-chitobiose [extracellular] => α-chitobiose 6'-phosphate [cytosol] + an [HPr]-L-histidine [cytosol]
   Genes: (bin_067_contig8_116900_117346_-) or (bin_067_contig8_66153_66476_-) or (bin_067_contig8_66547_66801_-)

631. RXN-15096
   an [HPr protein]-Nπ-phospho-L-histidine [cytosol] + chitobiose [extracellular] => chitobiose 6'-phosphate [cytosol] + an [HPr]-L-histidine [cytosol]
   Genes: (bin_067_contig8_116900_117346_-) or (bin_067_contig8_66153_66476_-) or (bin_067_contig8_66547_66801_-)

632. transport of chitobiose
   an [HPr protein]-Nπ-phospho-L-histidine [cytosol] + N,N'-diacetylchitobiose [extracellular] => N,N'-diacetylchitobiose 6'-phosphate [cytosol] + an [HPr]-L-histidine [cytosol]
   Genes: (bin_067_contig8_116900_117346_-) or (bin_067_contig8_66153_66476_-) or (bin_067_contig8_66547_66801_-)

633. RXN-17354
   phosphoenolpyruvate + a [PTS enzyme I]-L-histidine => pyruvate + a [PTS enzyme I]-Nπ-phospho-L-histidine  (cytosol)

634. DNA-DIRECTED-RNA-POLYMERASE-RXN
   a nucleoside triphosphate + a ribonucleic acid => diphosphate + a ribonucleic acid  (cytosol)
   Genes: (bin_067_contig9_102322_102525_-) or (bin_067_contig9_103004_103264_-) or (bin_067_contig9_123317_124993_-) or (bin_067_contig9_121341_123230_-) or (bin_067_contig4_640678_640890_-) or (bin_067_contig9_125051_128632_-) or (bin_067_contig9_102513_103013_-)

635. D-Allose ABC transport
   D-allose + ATP + H2O => D-allose + ADP + phosphate + H+  (cytosol)
   Genes: (bin_067_contig3_59990_61264_-) or (bin_067_contig3_61240_61539_-)

636. D-galactofuranose ABC transporter
   D-Galf + ATP + H2O => D-Galf + ADP + phosphate + H+  (cytosol)
   Genes: (bin_067_contig3_59990_61264_-) or (bin_067_contig3_61240_61539_-)

637. cytochrome aa3-600 oxidase
   2 a menaquinol [cytosol] + 4 H+ [cytosol] + dioxygen [cytosol] => 2 a menaquinone [cytosol] + 4 H+ [extracellular] + 2 H2O [cytosol]
   Genes: (bin_067_contig3_34705_35403_-) or (bin_067_contig3_35451_35975_-) or (bin_067_contig3_33689_34705_-)

638. TRANS-RXN0-234
   a menaquinone [cytosol] + 2 H+ [extracellular] + 2 e- [cytosol] => a menaquinol [cytosol]

639. dihydroorotate dehydrogenase
   (S)-dihydroorotate + a menaquinone => orotate + a menaquinol  (cytosol)
   Genes: bin_067_contig4_132091_133038_+

640. RXN0-6490
   orotate + 2 H+ + 2 e- => (S)-dihydroorotate  (cytosol)

641. dihydroorotate dehydrogenase
   a ubiquinone + (S)-dihydroorotate => a ubiquinol + orotate  (cytosol)
   Genes: bin_067_contig4_132091_133038_+

642. TRANS-RXN0-234
   a menaquinone + 2 H+ + 2 e- => a menaquinol  (cytosol)

643. NADP+:ferredoxin oxidoreductase
   NADP+ + H+ + 2 a reduced ferredoxin [iron-sulfur] cluster <=> 2 an oxidized ferredoxin [iron-sulfur] cluster + NADPH  (extracellular)
   Genes: (bin_067_contig29_4887_5141_+) or (bin_067_contig29_5378_5902_+)

644. RXN-15468
   an oxidized ferredoxin [iron-sulfur] cluster [extracellular] + e- [cytosol] => a reduced ferredoxin [iron-sulfur] cluster [extracellular]

645. RXN-16424
   a phosphorylated phosphoglucosamine mutase + D-glucosamine 6-phosphate <=> glucosamine 1,6-diphosphate + a phosphoglucosamine mutase  (cytosol)

646. RXN0-7139
   glucosamine 1,6-diphosphate + a phosphoglucosamine mutase <=> α-D-glucosamine 1-phosphate + a phosphorylated phosphoglucosamine mutase  (cytosol)

647. RXN-21538
   methylcob(III)alamin-[methionine synthase] + L-homocysteine => cob(I)alamin-[methionine synthase] + L-methionine + H+  (cytosol)

648. RXN-21539
   a 5-methyltetrahydrofolate + cob(I)alamin-[methionine synthase] + H+ => a tetrahydrofolate + methylcob(III)alamin-[methionine synthase]  (cytosol)

649. phosphoprotein phosphatase
   a [protein] (L-serine/L-threonine) phosphate + H2O => a [protein]-(L-serine/L-threonine) + phosphate  (cytosol)
   Genes: (bin_067_contig3_336913_337947_+) or (bin_067_contig4_634253_634642_-) or (bin_067_contig8_324354_325202_-) or (bin_067_contig8_325235_325468_-) or (bin_067_contig4_633894_634226_-) or (bin_067_contig4_371669_371929_+)

650. 2.7.11.13-RXN
   ATP + a [protein]-(L-serine/L-threonine) => ADP + a [protein] (L-serine/L-threonine) phosphate + H+  (cytosol)
   Genes: (bin_067_contig4_631897_632886_-) or (bin_067_contig4_633041_633301_-) or (bin_067_contig4_633340_633897_-)

651. RXN-16997
   a phosphorylated phosphoglucomutase + α-D-glucopyranose 1-phosphate <=> α-D-glucose 1,6-bisphosphate + a phosphoglucomutase  (cytosol)

652. RXN-16998
   α-D-glucose 1,6-bisphosphate + a phosphoglucomutase <=> D-glucopyranose 6-phosphate + a phosphorylated phosphoglucomutase  (cytosol)

653. RXN-13759
   [a pyruvate, water dikinase]-phosphate + phosphate + H+ <=> a pyruvate,water dikinase + diphosphate  (cytosol)
   Genes: bin_067_contig4_292149_292940_-

654. RXN-13758
   a pyruvate,water dikinase + ADP <=> [a pyruvate, water dikinase]-phosphate + AMP + H+  (cytosol)
   Genes: bin_067_contig4_292149_292940_-

655. NUCLEOSIDE-DEOXYRIBOSYLTRANSFERASE-RXN
   a 2'-deoxyribonucleoside + a nucleobase <=> a 2'-deoxyribonucleoside + a nucleobase  (cytosol)
   Genes: bin_067_contig4_685175_685699_-

656. RXN0-722
   UDP + a reduced NrdH glutaredoxin-like protein => dUDP + an oxidized NrdH glutaredoxin-like protein + H2O  (cytosol)
   Genes: (bin_067_contig45_37900_38589_-) or (bin_067_contig45_38610_39014_-) or (bin_067_contig45_39210_40067_-) or (bin_067_contig45_37349_37879_-) or (bin_067_contig45_36921_37325_-)

657. RIBONUCLEOSIDE-DIP-REDUCTII-RXN
   dCDP + an oxidized NrdH glutaredoxin-like protein + H2O <=> CDP + a reduced NrdH glutaredoxin-like protein  (cytosol)
   Genes: (bin_067_contig45_37900_38589_-) or (bin_067_contig45_38610_39014_-) or (bin_067_contig45_39210_40067_-) or (bin_067_contig45_37349_37879_-) or (bin_067_contig45_36921_37325_-)